One subsystem of AGORA2 Streptococcus pneumoniae 8190 05, a genome-scale metabolic model of Streptococcus pneumoniae 8190 05, version 2.01: 52 reactions and 20 genes.

- N-Acetyl-beta-D-mannosaminyl-1,4-N-acetyl-D- glucosaminyldiphosphoundecaprenol + 45 CDPglycerol ⇌ 45 CMP + 45 proton + Prenol-45n teichoic acid in the cytosol. CDP-glycerol polyglycerophosphate glycerophosphotransferase, no gene assigned.
- 45 D-alanine + 45 ATP + Prenol-45n teichoic acid → 45 AMP + 45 Water + 45 Diphosphate + Prenol-45n teichoic acid-alanine substituted in the cytosol. D-alanine-polyphosphoribitol ligase, encoded by CN32_RS13475 and CN32_RS13485 and CN32_RS13480 and CN32_RS13490.
- Peptidoglycan polymer (n-1 subunits) + Prenol-45n teichoic acid-alanine substituted ⇌ glycerol teichoic acid (n=45), linked, D-ala substituted + Undecaprenyl phosphate in the cytosol. Teichoic acid D-alanine substituted export, no gene assigned.
- UDP-N-acetyl-alpha-D-glucosamine(2-) + Undecaprenyl phosphate → UMP + Undecaprenyl diphospho N-acetyl-glucosamine in the cytosol. UDP-N-acetylglucosamine:undecaprenylphosphate N-acetylglucosamine -1-phosphate transferase (EC 2.7.8.33), no gene assigned.
- Water + 30 UDP-N-acetyl-D-galactosamine(2-) + 30 UDPglucose ⇌ minor teichoic acid (acetylgalactosamine glucose phosphate, n=30) + 30 UDP + 30 UMP in the cytosol. Minor teichoic acid synthesis (n=30), no gene assigned.
- UDP-N-acetylmuramoyl-L-alanyl-gamma-D-glutamyl-L-lysyl-D-alanyl-D-alanine + Undecaprenyl phosphate → Undecaprenyl-diphospho-N-acetylmuramoyl-L-alanyl-gamma-D-glutamyl-L-lysyl-D-alanyl-D-alanine + UMP in the cytosol. phospho-N-acetylmuramoyl-pentapeptide-transferase (gamma-glutamate) (EC 2.7.8.13), encoded by CN32_RS04965.
- Undecaprenyl-diphospho-N-acetylmuramoyl-L-alanyl-gamma-D-glutamyl-L-lysyl-D-alanyl-D-alanine + UDP-N-acetyl-alpha-D-glucosamine(2-) → proton + Undecaprenyl-diphospho-N-acetylmuramoyl-(N-acetylglucosamine)-L-alanyl-gamma-D-glutamyl-L-lysyl-D-alanyl-D-alanine + UDP in the cytosol. UDP-N-acetylglucosamine-N-acetylmuramyl-(pentapeptide)pyrophosphoryl-undecaprenol N-acetylglucosamine transferase (EC 2.4.1.227), encoded by CN32_RS06465.
- ATP + Ammonium + Undecaprenyl-diphospho-N-acetylmuramoyl-(N-acetylglucosamine)-L-alanyl-gamma-D-glutamyl-L-lysyl-D-alanyl-D-alanine → ADP + proton + hydrogenphosphate + Undecaprenyl-diphospho-N-acetylmuramoyl-(N-acetylglucosamine)-L-alanyl-D-isoglutaminyl-L-lysyl-D-alanyl-D-alanine in the cytosol. glutamine synthetase (uaaGgla) (EC 6.3.1.2), encoded by CN32_RS05655.
- Undecaprenyl phosphate + UDP-N-acetylmuramoyl-L-alanyl-D-glutamyl-meso-2,6-diaminopimeloyl-D-alanyl-D-alanine → Undecaprenyl-diphospho-N-acetylmuramoyl-L-alanyl-D-glutamyl-meso-2,6-diaminopimeloyl-D-alanyl-D-alanine + UMP in the cytosol. phospho-N-acetylmuramoyl-pentapeptide-transferase (meso-2,6-diaminopimelate) (EC 2.7.8.13), encoded by CN32_RS04965.
- UDP-N-acetyl-alpha-D-glucosamine(2-) + Undecaprenyl-diphospho-N-acetylmuramoyl-L-alanyl-D-glutamyl-meso-2,6-diaminopimeloyl-D-alanyl-D-alanine → proton + Undecaprenyl-diphospho-N-acetylmuramoyl-(N-acetylglucosamine)-L-ala-D-glu-meso-2,6-diaminopimeloyl-D-ala-D-ala + UDP in the cytosol. UDP-N-acetylglucosamine-N-acetylmuramyl-(pentapeptide)pyrophosphoryl-undecaprenol N-acetylglucosamine transferase (EC 2.4.1.227), encoded by CN32_RS06465.
- ATP + Ammonium + Undecaprenyl-diphospho-N-acetylmuramoyl-(N-acetylglucosamine)-L-ala-D-glu-meso-2,6-diaminopimeloyl-D-ala-D-ala → ADP + proton + hydrogenphosphate + Undecaprenyl-diphospho-N-acetylmuramoyl-(N-acetylglucosamine)-L-alanyl-D-glutaminyl-meso-2,6-diaminopimeloyl-D-alanyl-D-alanine in the cytosol. glutamine synthetase (uaagmda) (EC 6.3.1.2), encoded by CN32_RS05655.
- Peptidoglycan polymer (n-1 subunits) + proton + Undecaprenyl-diphospho-N-acetylmuramoyl-(N-acetylglucosamine)-L-ala-D-glu-meso-2,6-diaminopimeloyl-D-ala-D-ala → Peptidoglycan polymer (n subunits) + Carbon dioxide + Undecaprenyl diphosphate in the cytosol. Peptidoglycan subunit synthesis, encoded by CN32_RS12605 or CN32_RS13100 or CN32_RS05090.
- Water + Undecaprenyl diphosphate → proton + hydrogenphosphate + Undecaprenyl phosphate in the cytosol. undecaprenyl-diphosphatase (EC 3.6.1.27), encoded by CN32_RS05445.
- Peptidoglycan polymer (n-1 subunits) + Prenol-45n teichoic acid-glucose substituted ⇌ glycerol teichoic acid (n=45), linked, glucose substituted + Undecaprenyl phosphate in the cytosol. Teichoic acid glucose substituted export, no gene assigned.
- Peptidoglycan polymer (n-1 subunits) + Prenol-45n teichoic acid ⇌ glycerol teichoic acid (n=45), linked, unsubstituted + Undecaprenyl phosphate in the cytosol. Teichoic acid unsubstituted export, no gene assigned.
- Prenol-45n teichoic acid + 45 UDPglucose ⇌ 45 proton + Prenol-45n teichoic acid-glucose substituted + 45 UDP in the cytosol. Polyglycerol-phosphate alpha-glucosyltransferase, no gene assigned.
- Acetyl-CoA + D-Glucosamine 1-phosphate → N-Acetyl-D-glucosamine 1-phosphate + Coenzyme A + proton in the cytosol. glucosamine-1-phosphate N-acetyltransferase (EC 2.3.1.157), encoded by 760867.3.958_5_4.peg.
- ATP + Ammonium + Undecaprenyl-diphospho-N-acetylmuramoyl-(N-acetylglucosamine)-L-alanyl-D-glutamyl-L-lysyl-D-alanyl-D-alanine → ADP + proton + hydrogenphosphate + Undecaprenyl-diphospho-N-acetylmuramoyl-(N-acetylglucosamine)-L-alanyl-D-glutaminyl-L-lysyl-D-alanyl-D-alanine in the cytosol. glutamine synthetase (uaaAgld) (EC 6.3.1.2), encoded by CN32_RS05655.
- Glycerol 3-phosphate + fa6coa,Iso-C16:0 CoA Isohexadecanoyl-CoA ⇌ 1-hexadecanoyl-sn-glycerol 3-phosphate + Coenzyme A in the cytosol. Hexadecanoyl(palmitoyl)-glycerol-3-phosphate O-acyltransferase, encoded by CN32_RS07210 and CN32_RS03580.
- 1,2-Diisoheptadecanoyl-sn-glycerol + UDPglucose ⇌ proton + Monoglucosyl-1,2 diisoheptadecanoylglycerol + UDP in the cytosol. isoheptadecanoyl-UDP-glucosyltransferase (monoglucosyl), no gene assigned.
- Monoglucosyl-1,2 diisoheptadecanoylglycerol + UDPglucose ⇌ Diglucosyl-1,2 diisoheptadecanoylglycerol + proton + UDP in the cytosol. isoheptadecanoyl-UDP-glucosyltransferase (diglucosyl), no gene assigned.
- 24 CDPglycerol + Diglucosyl-1,2 diisoheptadecanoylglycerol ⇌ 24 CMP + 24 proton + Isoheptadecanoyllipoteichoic acid (n=24), linked, unsubstituted in the cytosol. isoheptadecanoyl-lipoteichoic acid synthesis (n=24), linked, unsubstituted (EC 2.7.8.12), no gene assigned.
- Isoheptadecanoyllipoteichoic acid (n=24), linked, unsubstituted + 24 UDPglucose ⇌ 24 proton + Isoheptadecanoyllipoteichoic acid (n=24), linked, glucose substituted + 24 UDP in the cytosol. Isoheptadecanoyl-lipoteichoic acid synthesis n=24 linked glucose substituted, no gene assigned.
- 24 D-alanine + 24 ATP + Isoheptadecanoyllipoteichoic acid (n=24), linked, unsubstituted → 24 AMP + 24 Water + Isoheptadecanoyllipoteichoic acid (n=24), linked, D-alanine substituted + 24 Diphosphate in the cytosol. Isoheptadecanoyl-lipoteichoic acid synthesis n=24 unlinked D-alanine substituted, encoded by CN32_RS13475.
- Isoheptadecanoyllipoteichoic acid (n=24), linked, unsubstituted + 24 UDP-N-acetyl-alpha-D-glucosamine(2-) ⇌ 24 proton + Isoheptadecanoyllipoteichoic acid (n=24), linked, N-acetyl-D-glucosamine + 24 UDP in the cytosol. isoheptadecanoyl-lipoteichoic acid synthesis (n=24), linked, N-acetylglucosamine substituted (EC 2.7.8.-), no gene assigned.
- D-Glucosamine 1-phosphate ⇌ D-Glucosamine 6-phosphate in the cytosol. phosphoglucosamine mutase (EC 5.4.2.10), encoded by 760867.3.1453_3.peg.
- Glycerol 3-phosphate + Stearoyl-CoA (n-C18:0CoA) → 1-octadecanoyl-sn-glycerol 3-phosphate + Coenzyme A in the cytosol. Stearoyl-glycerol-3-phosphate O-acyltransferase, encoded by CN32_RS03580 and CN32_RS07210.
- 1,2-Diacyl-sn-glycerol (dioctadecanoyl, n-C18:0) + UDPglucose → proton + Monoglucosyl-1,2 distearoylglycerol + UDP in the cytosol. Stearoyl-UDP-glucosyltransferase monoglucosyl, no gene assigned.
- Monoglucosyl-1,2 distearoylglycerol + UDPglucose → Diglucosyl-1,2 distearoylglycerol + proton + UDP in the cytosol. Stearoyl-UDP-glucosyltransferase diglucosyl, no gene assigned.
- 24 CDPglycerol + Diglucosyl-1,2 distearoylglycerol ⇌ 24 CMP + 24 proton + Stearoyllipoteichoic acid (n=24), linked, unsubstituted in the cytosol. stearoyl-lipoteichoic acid synthesis (n=24), linked, unsubstituted (EC 2.7.8.12), no gene assigned.
- Stearoyllipoteichoic acid (n=24), linked, unsubstituted + 24 UDPglucose ⇌ 24 proton + Stearoyllipoteichoic acid (n=24), linked, glucose substituted + 24 UDP in the cytosol. Stearoyl-lipoteichoic acsd synthesis n=24 linked glucose substituted, no gene assigned.
- 24 D-alanine + 24 ATP + Stearoyllipoteichoic acid (n=24), linked, unsubstituted → 24 AMP + 24 Water + 24 Diphosphate + Stearoyllipoteichoic acid (n=24), linked, D-alanine substituted in the cytosol. Stearoyl-lipoteichoic acid synthesis n=24 unlinked D-alanine substituted, encoded by CN32_RS13475.
- Stearoyllipoteichoic acid (n=24), linked, unsubstituted + 24 UDP-N-acetyl-alpha-D-glucosamine(2-) ⇌ 24 proton + Stearoyllipoteichoic acid (n=24), linked, N-acetyl-D-glucosamine + 24 UDP in the cytosol. stearoyl-lipoteichoic acid synthesis (n=24), linked, N-acetylglucosamine substituted (EC 2.7.8.-), no gene assigned.
- Glycerol 3-phosphate + Tetradecanoyl-CoA (n-C14:0CoA) ⇌ 1-tetradecanoyl-sn-glycerol 3-phosphate + Coenzyme A in the cytosol. Tetradecanoyl-CoA(myristoyl)-glycerol-3-phosphate O-acyltransferase, encoded by CN32_RS03580 and CN32_RS07210.
- dTDP-4-dehydro-6-deoxy-alpha-D-glucose(2-) → dTDP-4-dehydro-6-deoxy-L-mannose(2-) in the cytosol. DTDP-4-Dehydrorhamnose 3, 5-Epimerase (EC 5.1.3.13), encoded by CN32_RS05060.
- 24 CDPglycerol + Diglucosyl-1,2 dianteisoheptadecanoylglycerol ⇌ Anteisoheptadecanoyllipoteichoic acid (n=24), linked, unsubstituted + 24 CMP + 24 proton in the cytosol. anteisoheptadecanoyl-lipoteichoic acid synthesis (n=24), linked, unsubstituted (EC 2.7.8.12), no gene assigned.
- Anteisoheptadecanoyllipoteichoic acid (n=24), linked, unsubstituted + 24 UDPglucose ⇌ Anteisoheptadecanoyllipoteichoic acid (n=24), linked, glucose substituted + 24 proton + 24 UDP in the cytosol. Anteisoheptadecanoyl-lipoteichoic acid synthesis n=24 linked glucose substituted, no gene assigned.
- Anteisoheptadecanoyllipoteichoic acid (n=24), linked, unsubstituted + 24 D-alanine + 24 ATP → Anteisoheptadecanoyllipoteichoic acid (n=24), linked, D-alanine substituted + 24 AMP + 24 Water + 24 Diphosphate in the cytosol. Anteisoheptadecanoyl-lipoteichoic acid synthesis n=24 unlinked D-alanine substituted, encoded by CN32_RS13475.
- Anteisoheptadecanoyllipoteichoic acid (n=24), linked, unsubstituted + 24 UDP-N-acetyl-alpha-D-glucosamine(2-) ⇌ Anteisoheptadecanoyllipoteichoic acid (n=24), linked, N-acetyl-D-glucosamine + 24 proton + 24 UDP in the cytosol. anteisoheptadecanoyl-lipoteichoic acid synthesis (n=24), linked, N-acetylglucosamine substituted (EC 2.7.8.-), no gene assigned.
- 24 D-alanine + 24 ATP + Myristoyllipoteichoic acid (n=24), linked, unsubstituted → 24 AMP + 24 Water + Myristoyllipoteichoic acid (n=24), linked, D-alanine substituted + 24 Diphosphate in the cytosol. Myristoyl-lipoteichoic acid synthesis n=24 unlinked D-alanine substituted, encoded by CN32_RS13475.
- 24 D-alanine + 24 ATP + Palmitoyllipoteichoic acid (n=24), linked, unsubstituted → 24 AMP + 24 Water + Palmitoyllipoteichoic acid (n=24), linked, D-alanine substituted + 24 Diphosphate in the cytosol. Palmitoyl-lipoteichoic acid synthesis n=24 unlinked D-alanine substituted, encoded by CN32_RS13475.
- Anteisopentadecanoyllipoteichoic acid (n=24), linked, unsubstituted + 24 D-alanine + 24 ATP → Anteisopentadecanoyllipoteichoic acid (n=24), linked, D-alanine substituted + 24 AMP + 24 Water + 24 Diphosphate in the cytosol. Anteisopentadecanoyl-lipoteichoic acid synthesis n=24 unlinked D-alanine substituted, encoded by CN32_RS13475.
- 24 D-alanine + 24 ATP + Isotetradecanoyllipoteichoic acid (n=24), linked, unsubstituted → 24 AMP + 24 Water + Isotetradecanoyllipoteichoic acid (n=24), linked, D-alanine substituted + 24 Diphosphate in the cytosol. Isotetradecanoyl-lipoteichoic acid synthesis n=24 unlinked D-alanine substituted, encoded by CN32_RS13475.
- 24 D-alanine + 24 ATP + Isopentadecanoyllipoteichoic acid (n=24), linked, unsubstituted → 24 AMP + 24 Water + Isopentadecanoyllipoteichoic acid (n=24), linked, D-alanine substituted + 24 Diphosphate in the cytosol. Isopentadecanoyl-lipoteichoic acid synthesis n=24 unlinked D-alanine substituted, encoded by CN32_RS13475.
- 24 D-alanine + 24 ATP + Isohexadecanoyllipoteichoic acid (n=24), linked, unsubstituted → 24 AMP + 24 Water + Isohexadecanoyllipoteichoic acid (n=24), linked, D-alanine substituted + 24 Diphosphate in the cytosol. Isohexadecanoyl-lipoteichoic acid synthesis n=24 unlinked D-alanine substituted, encoded by CN32_RS13475.
- proton + Nicotinamide adenine dinucleotide phosphate - reduced + UDP-N-acetyl-3-O-(1-carboxyvinyl)-D-glucosamine → Nicotinamide adenine dinucleotide phosphate + UDP-N-acetylmuramate in the cytosol. UDP-N-acetylenolpyruvoylglucosamine reductase (EC 1.1.1.158), encoded by CN32_RS09445.
- L-alanine + ATP + UDP-N-acetylmuramate → ADP + proton + hydrogenphosphate + UDP-N-acetylmuramoyl-L-alanine in the cytosol. UDP-N-acetylmuramoyl-L-alanine synthetase (EC 6.3.2.8), encoded by CN32_RS10045.
- ATP + D-Glutamate + UDP-N-acetylmuramoyl-L-alanine → ADP + proton + hydrogenphosphate + UDP-N-acetylmuramoyl-L-alanyl-D-glutamate in the cytosol. UDP-N-acetylmuramoyl-L-alanyl-D-glutamate synthetase (EC 6.3.2.9), encoded by CN32_RS06460.
- meso-2,6-Diaminoheptanedioate + ATP + UDP-N-acetylmuramoyl-L-alanyl-D-glutamate → ADP + proton + hydrogenphosphate + UDP-N-acetylmuramoyl-L-alanyl-D-gamma-glutamyl-meso-2,6-diaminopimelate in the cytosol. UDP-N-acetylmuramoyl-L-alanyl-D-glutamyl-meso-2,6-diaminopimelate synthetase (EC 6.3.2.13), no gene assigned.
- D-Alanyl-D-alanine + ATP + UDP-N-acetylmuramoyl-L-alanyl-D-gamma-glutamyl-meso-2,6-diaminopimelate → ADP + proton + hydrogenphosphate + UDP-N-acetylmuramoyl-L-alanyl-D-glutamyl-meso-2,6-diaminopimeloyl-D-alanyl-D-alanine in the cytosol. UDP-N-acetylmuramoyl-L-alanyl-D-glutamyl-meso-2,6-diaminopimeloyl-D-alanyl-D-alanine synthetase (EC 6.3.2.15), no gene assigned.
- Farnesyl diphosphate + 8 Isopentenyl diphosphate → 8 Diphosphate + Undecaprenyl diphosphate in the cytosol. Undecaprenyl diphosphate synthase (EC 2.5.1.31), encoded by CN32_RS04670.
- 2-Octaprenyl-6-methoxy-1,4-benzoquinone + S-Adenosyl-L-methionine → 2-Octaprenyl-3-methyl-6-methoxy-1,4-benzoquinone + S-Adenosyl-L-homocysteine + proton in the cytosol. URFGTT (EC 2.1.1.-), no gene assigned.

Subsystem: Cell wall biosynthesis